Metabolic pathways - Brucella suis ATCC 23445 (part 7 of 7)
KEGG pathway bmt01100
Organism: Brucella suis ATCC 23445 (Prokaryotes > Bacteria > Alphaproteobacteria > Brucella)
The steps and any description are KEGG's general ones. This genome's genes are matched to them by orthology.

## Further reactions
(S)-Ureidoglycolate <=> Urea. (S)-Ureidoglycolate <=> Glyoxylate + Urea (R00776, EC 4.3.2.3). Catalysed by ureidoglycolate lyase: allA (BSUIS_A0535).
Urea <=> HCO3-. Urea + 2 H2O <=> HCO3- + 2 Ammonia (R13420, EC 3.5.1.5). Catalysed by urease subunit alpha: ureC (BSUIS_A0293), ureC (BSUIS_A1409); urease subunit beta: ureB (BSUIS_A0292), ureB (BSUIS_A1408); urease subunit gamma: ureA (BSUIS_A0290), ureA (BSUIS_A1407).
HCO3- <=> CO2. HCO3- + H+ <=> CO2 + H2O (R10092, EC 4.2.1.1). Catalysed by carbonic anhydrase: BSUIS_B0780, BSUIS_B1306.
4a-Hydroxytetrahydrobiopterin <=> Dihydrobiopterin. 4a-Hydroxytetrahydrobiopterin <=> Dihydrobiopterin + H2O (R04734, EC 4.2.1.96). Catalysed by 4a-hydroxytetrahydrobiopterin dehydratase: BSUIS_A0085.
Tetrahydrobiopterin <=> 7,8-Dihydrobiopterin. Tetrahydrobiopterin + NADP+ <=> 7,8-Dihydrobiopterin + NADPH + H+ (R11765, EC 1.5.1.3). Catalysed by dihydrofolate reductase: BSUIS_A1449.
L-Ornithine <=> L-Proline. L-Ornithine <=> L-Proline + Ammonia (R00671, EC 4.3.1.12). Catalysed by ornithine cyclodeaminase: BSUIS_B0892.
Reduced FMN <=> Dimethylbenzimidazole. Reduced FMN + Oxygen <=> Dimethylbenzimidazole + D-Erythrose 4-phosphate + H2O (R09083, EC 1.13.11.79). Catalysed by 5,6-dimethylbenzimidazole synthase: bluB (BSUIS_B1050).
Reduced FMN <=> Prenylated FMNH2. Dimethylallyl phosphate + Reduced FMN <=> Prenylated FMNH2 + Orthophosphate (R11225, EC 2.5.1.129). Catalysed by flavin prenyltransferase: BSUIS_B0299.
2-Hydroxyhepta-2,4-dienedioate <=> 2,4-Dihydroxyhept-2-enedioate. 2-Hydroxyhepta-2,4-dienedioate + H2O <=> 2,4-Dihydroxyhept-2-enedioate (R06897, EC 4.2.1.-). Catalysed by 2-oxo-hept-3-ene-1,7-dioate hydratase: hpaH (BSUIS_B1388).
2-Oxohept-3-enedioate <=> 2,4-Dihydroxyhept-2-enedioate. 2-Oxohept-3-enedioate + H2O <=> 2,4-Dihydroxyhept-2-enedioate (R04132, EC 4.2.1.-). Catalysed by 2-oxo-hept-3-ene-1,7-dioate hydratase: hpaH.
Molybdoenzyme molybdenum cofactor <=> Guanylyl molybdenum cofactor. Molybdoenzyme molybdenum cofactor + GTP <=> Guanylyl molybdenum cofactor + Diphosphate (R11581, EC 2.7.7.77). Catalysed by molybdenum cofactor guanylyltransferase: mobA (BSUIS_A0997).
5-Oxoproline <=> L-Glutamate. ATP + 5-Oxoproline + 2 H2O <=> ADP + Orthophosphate + L-Glutamate (R00251, EC 3.5.2.9). Catalysed by 5-oxoprolinase (ATP-hydrolysing): BSUIS_B0665.
Propanoate <=> Propanoyl-CoA. ATP + Propanoate + CoA <=> AMP + Diphosphate + Propanoyl-CoA (R00925, EC 6.2.1.1, 6.2.1.17). Catalysed by acetyl-CoA synthetase: BSUIS_B0451, acsA; propionyl-CoA synthetase: BSUIS_B1206.
Propanoate <=> Propanoyl-CoA. Acetyl-CoA + Propanoate <=> Acetate + Propanoyl-CoA (R00928, EC 2.8.3.1). Catalysed by propionate CoA-transferase: BSUIS_A1889.
Propanoate <=> Propanoyl phosphate. ATP + Propanoate <=> ADP + Propanoyl phosphate (R01353, EC 2.7.2.1). Catalysed by acetate kinase: ackA.
myo-Inositol 4-phosphate <=> myo-Inositol. myo-Inositol 4-phosphate + H2O <=> myo-Inositol + Orthophosphate (R01186, EC 3.1.3.25). Catalysed by myo-inositol-1(or 4)-monophosphatase: BSUIS_B0216, BSUIS_B0706, BSUIS_B1186.
Glycerone <=> Glycerone phosphate. Phosphoenolpyruvate + Glycerone <=> Pyruvate + Glycerone phosphate (R01012, EC 2.7.1.121). Catalysed by phosphoenolpyruvate---glycerone phosphotransferase subunit DhaK: BSUIS_A1685, BSUIS_A1687; phosphoenolpyruvate---glycerone phosphotransferase subunit DhaL: BSUIS_A1684, BSUIS_A1686.
4-Aminobutyraldehyde <=> 4-Aminobutanoate. 4-Aminobutyraldehyde + NADP+ + H2O <=> 4-Aminobutanoate + NADPH + H+ (R01986, EC 1.2.1.3). Catalysed by aldehyde dehydrogenase (NAD+): BSUIS_B1009.
4-Aminobutyraldehyde <=> 4-Aminobutanoate. 4-Aminobutyraldehyde + NAD+ + H2O <=> 4-Aminobutanoate + NADH + H+ (R02549, EC 1.2.1.3). Catalysed by aldehyde dehydrogenase (NAD+): BSUIS_B1009.
Carboxyspermidine <=> Spermidine. Carboxyspermidine <=> Spermidine + CO2 (R09081, EC 4.1.1.96). Catalysed by carboxynorspermidine decarboxylase: nspC.
3,4-Dihydroxymandelaldehyde <=> 3,4-Dihydroxyphenylethyleneglycol. 3,4-Dihydroxyphenylethyleneglycol + NAD+ <=> 3,4-Dihydroxymandelaldehyde + NADH + H+ (R04880, EC 1.1.1.1). Catalysed by alcohol dehydrogenase: BSUIS_A0890, BSUIS_B0404, BSUIS_B0726; alcohol dehydrogenase, propanol-preferring: adhT, BSUIS_A1105.
Creatinine <=> Creatine. Creatinine + H2O <=> Creatine (R01884, EC 3.5.2.10). Catalysed by creatinine amidohydrolase: BSUIS_B0981.
L-Glutamate 5-semialdehyde <=> L-Glutamate. L-Glutamate 5-semialdehyde + NAD+ + H2O <=> L-Glutamate + NADH + H+ (R00245, EC 1.2.1.88). Catalysed by RHH-type transcriptional regulator, proline utilization regulon repressor / proline dehydrogenase / delta 1-pyrroline-5-carboxylate dehydrogenase: BSUIS_B0711.
3'-Phosphoadenylyl sulfate <=> Adenylyl sulfate. 3'-Phosphoadenylyl sulfate + H2O <=> Adenylyl sulfate + Orthophosphate (R00508, EC 3.1.3.7). Catalysed by 3'(2'), 5'-bisphosphate nucleotidase: cysQ (BSUIS_A0195).
D-Galactose <=> D-Galactono-1,4-lactone. D-Galactose + NAD+ <=> D-Galactono-1,4-lactone + NADH + H+ (R01094, EC 1.1.1.48). Catalysed by D-galactose 1-dehydrogenase: BSUIS_B0934.
D-Galactose <=> D-Galactono-1,4-lactone. D-Galactose + NADP+ <=> D-Galactono-1,4-lactone + NADPH + H+ (R01097, EC 1.1.1.48). Catalysed by D-galactose 1-dehydrogenase: BSUIS_B0934.
sn-Glycerol 3-phosphate <=> Glycerone phosphate. sn-Glycerol 3-phosphate + NAD+ <=> Glycerone phosphate + NADH + H+ (R00842, EC 1.1.1.94). Catalysed by glycerol-3-phosphate dehydrogenase (NAD(P)+): gpsA (BSUIS_A1729).
sn-Glycerol 3-phosphate <=> Glycerone phosphate. sn-Glycerol 3-phosphate + NADP+ <=> Glycerone phosphate + NADPH + H+ (R00844, EC 1.1.1.94). Catalysed by glycerol-3-phosphate dehydrogenase (NAD(P)+): gpsA.
sn-Glycerol 3-phosphate <=> Glycerol. ATP + Glycerol <=> ADP + sn-Glycerol 3-phosphate (R00847, EC 2.7.1.30). Catalysed by glycerol kinase: glpK (BSUIS_B0444).
sn-Glycerol 3-phosphate <=> Glycerone phosphate. sn-Glycerol 3-phosphate + FAD <=> Glycerone phosphate + FADH2 (R00848, EC 1.1.5.3). Catalysed by glycerol-3-phosphate dehydrogenase: glpD (BSUIS_A0201).
sn-Glycerol 3-phosphate <=> 1-Acyl-sn-glycerol 3-phosphate. Acyl phosphate + sn-Glycerol 3-phosphate <=> 1-Acyl-sn-glycerol 3-phosphate + Orthophosphate (R12241, EC 2.3.1.275). Catalysed by acyl phosphate:glycerol-3-phosphate acyltransferase: BSUIS_B0598.
1,2-Diacyl-sn-glycerol <=> Phosphatidate. ATP + 1,2-Diacyl-sn-glycerol <=> ADP + Phosphatidate (R02240, EC 2.7.1.107). Catalysed by diacylglycerol kinase (ATP): dgkA (BSUIS_A1057).
N-Acetyl-D-glucosamine 6-phosphate <=> D-Glucosamine 6-phosphate. N-Acetyl-D-glucosamine 6-phosphate + H2O <=> D-Glucosamine 6-phosphate + Acetate (R02059, EC 3.5.1.25). Catalysed by N-acetylglucosamine-6-phosphate deacetylase: nagA (BSUIS_B0904).
N-Acetyl-D-glucosamine 6-phosphate <=> N-Acetyl-D-mannosamine 6-phosphate (R02087, EC 5.1.3.9). Catalysed by N-acetylmannosamine-6-phosphate 2-epimerase / N-acetylmannosamine kinase: BSUIS_B0414.
Taurocholate <=> Cholic acid. Taurocholate + H2O <=> Cholic acid + Taurine (R02797, EC 3.5.1.24). Catalysed by choloylglycine hydrolase: BSUIS_A1521.
Glycocholate <=> Cholic acid. Glycocholate + H2O <=> Cholic acid + Glycine (R05835, EC 3.5.1.24). Catalysed by choloylglycine hydrolase: BSUIS_A1521.
CDP-diacylglycerol <=> Phosphatidylglycerophosphate. CDP-diacylglycerol + sn-Glycerol 3-phosphate <=> CMP + Phosphatidylglycerophosphate (R01801, EC 2.7.8.5). Catalysed by CDP-diacylglycerol---glycerol-3-phosphate 3-phosphatidyltransferase: pgsA (BSUIS_A0726).
CDP-diacylglycerol + Phosphatidylglycerol <=> Cardiolipin. Phosphatidylglycerol + CDP-diacylglycerol <=> Cardiolipin + CMP (R02030, EC 2.7.8.41). Catalysed by cardiolipin synthase (CMP-forming): pgsA.
Cardiolipin <=> Phosphatidylglycerol. 2 Phosphatidylglycerol <=> Cardiolipin + Glycerol (R07390, EC 2.7.8.-). Catalysed by cardiolipin synthase A/B: BSUIS_B1056.
D-Glucose 6-phosphate <=> D-Glucose. ATP + D-Glucose <=> ADP + D-Glucose 6-phosphate (R00299, EC 2.7.1.2). Catalysed by glucokinase: glk.
D-Glucose 6-phosphate <=> D-Fructose 6-phosphate (R00771, EC 5.3.1.9). Catalysed by glucose-6-phosphate isomerase: pgi.
D-Ornithine <=> 5-Amino-2-oxopentanoic acid. D-Ornithine + 2-Oxo acid <=> 5-Amino-2-oxopentanoic acid + D-Amino acid (R02459, EC 2.6.1.21). Catalysed by D-alanine transaminase: BSUIS_B0927.
Cys-Gly <=> Glycine + L-Cysteine. Cys-Gly + H2O <=> L-Cysteine + Glycine (R00899, EC 3.4.11.1, 3.4.11.2). Catalysed by leucyl aminopeptidase: pepA (BSUIS_A0717), pepB (BSUIS_A2018); aminopeptidase N: pepN (BSUIS_A0647).
Glutathione <=> R-S-Glutathione. RX + Glutathione <=> Halide + R-S-Glutathione (R03522, EC 2.5.1.18). Catalysed by glutathione S-transferase: BSUIS_A0731, BSUIS_A0991, gstA (BSUIS_A1550), BSUIS_B0997, BSUIS_B1039.
R-S-Cysteinylglycine <=> S-Substituted L-cysteine. R-S-Cysteinylglycine + H2O <=> S-Substituted L-cysteine + Glycine (R04951, EC 3.4.11.1, 3.4.11.2). Catalysed by leucyl aminopeptidase: pepA, pepB; aminopeptidase N: pepN.
Glutathione disulfide <=> Glutathione. 2 Glutathione + NADP+ <=> Glutathione disulfide + NADPH + H+ (R00115, EC 1.8.1.7). Catalysed by glutathione reductase (NADPH): gor (BSUIS_A1055).
Glutathione <=> 5-Oxoproline + Cys-Gly. Glutathione <=> Cys-Gly + 5-Oxoproline (R11861, EC 4.3.2.7). Catalysed by glutathione-specific gamma-glutamylcyclotransferase: BSUIS_A1831.
Glutathione disulfide <=> Glutathione. 2 Glutathione + ROOH <=> Glutathione disulfide + H2O + ROH (R12578, EC 1.11.1.27). Catalysed by glutaredoxin/glutathione-dependent peroxiredoxin: BSUIS_A0505.
L-Fuculose 1-phosphate <=> Glycerone phosphate. L-Fuculose 1-phosphate <=> Glycerone phosphate + (S)-Lactaldehyde (R02262, EC 4.1.2.17). Catalysed by L-fuculose-phosphate aldolase: BSUIS_B1105.
Nitroalkane <=> Nitrite. Ethylnitronate + Oxygen + Reduced FMN <=> Acetaldehyde + Nitrite + FMN + H2O (R00025, EC 1.13.12.16). Catalysed by nitronate monooxygenase: BSUIS_B0823.
Peptide <=> L-Proline. Peptide + H2O <=> L-Proline + Peptide (R00135, EC 3.4.11.5). Catalysed by proline iminopeptidase: pip (BSUIS_A0343).
4-Hydroxy-2-oxoglutarate <=> Glyoxylate. 4-Hydroxy-2-oxoglutarate <=> Pyruvate + Glyoxylate (R00470, EC 4.1.3.42). Catalysed by 2-dehydro-3-deoxyphosphogluconate aldolase / (4S)-4-hydroxy-2-oxoglutarate aldolase: eda.
L-Asparagine <=> L-Aspartate. L-Asparagine + H2O <=> L-Aspartate + Ammonia (R00485, EC 3.5.1.1). Catalysed by L-asparaginase: ansA (BSUIS_A1800), ansA (BSUIS_A1802).
ITP <=> IMP. ITP + H2O <=> IMP + Diphosphate (R00720, EC 3.6.1.66). Catalysed by XTP/dITP diphosphohydrolase: rdgB.
ITP <=> IDP. ATP + IDP <=> ADP + ITP (R00722, EC 2.7.4.6). Catalysed by nucleoside-diphosphate kinase: ndk.
Ethanol <=> Acetaldehyde. Ethanol + NAD+ <=> Acetaldehyde + NADH + H+ (R00754, EC 1.1.1.1). Catalysed by alcohol dehydrogenase: BSUIS_A0890, BSUIS_B0404, BSUIS_B0726; alcohol dehydrogenase, propanol-preferring: adhT, BSUIS_A1105.
D-Ribose <=> D-Ribose 5-phosphate. ATP + D-Ribose <=> ADP + D-Ribose 5-phosphate (R01051, EC 2.7.1.15). Catalysed by ribokinase: rbsK (BSUIS_B0007).
O-Acetyl-L-homoserine <=> L-Homocysteine. O-Acetyl-L-homoserine + Hydrogen sulfide <=> L-Homocysteine + Acetate (R01287, EC 2.5.1.49). Catalysed by O-acetylhomoserine (thiol)-lyase: BSUIS_A0830.
Acyl-[acyl-carrier protein] <=> trans-2,3-Dehydroacyl-[acyl-carrier protein]. Acyl-[acyl-carrier protein] + NADP+ <=> trans-2,3-Dehydroacyl-[acyl-carrier protein] + NADPH + H+ (R01404, EC 1.3.1.10). Catalysed by enoyl-[acyl-carrier protein] reductase I: fabI.
D-Xylonate <=> 2-Dehydro-3-deoxy-D-xylonate. D-Xylonate <=> 2-Dehydro-3-deoxy-D-xylonate + H2O (R02429, EC 4.2.1.82). Catalysed by xylonate dehydratase: BSUIS_B0933.
D-Xylose <=> D-Xylulose (R01432, EC 5.3.1.5). Catalysed by xylose isomerase: xylA.
Cob(I)alamin <=> Cobamide coenzyme. ATP + Cob(I)alamin <=> Triphosphate + Cobamide coenzyme (R01492, EC 2.5.1.17). Catalysed by cob(I)alamin adenosyltransferase: BSUIS_A1815; cob(I)alamin adenosyltransferase: cobO.
Deoxycytidine <=> dCMP. dCMP + H2O <=> Deoxycytidine + Orthophosphate (R01664, EC 3.1.3.5, 3.1.3.89). Catalysed by 5'/3'-nucleotidase: surE; 5'-nucleotidase: BSUIS_A0694.
Pyridoxal <=> Pyridoxamine. Pyridoxamine + H2O + Oxygen <=> Pyridoxal + Ammonia + Hydrogen peroxide (R01710, EC 1.4.3.5). Catalysed by pyridoxamine 5'-phosphate oxidase: pdxH.
Pyridoxal <=> Pyridoxine. Pyridoxine + Oxygen <=> Pyridoxal + Hydrogen peroxide (R01711, EC 1.4.3.5). Catalysed by pyridoxamine 5'-phosphate oxidase: pdxH.
(R)-S-Lactoylglutathione <=> (R)-Lactate. (R)-S-Lactoylglutathione + H2O <=> Glutathione + (R)-Lactate (R01736, EC 3.1.2.6). Catalysed by hydroxyacylglutathione hydrolase: BSUIS_A1574, gloB (BSUIS_A1776).
O-Acetyl-L-homoserine <=> L-Homoserine. Acetyl-CoA + L-Homoserine <=> CoA + O-Acetyl-L-homoserine (R01776, EC 2.3.1.31). Catalysed by homoserine O-succinyltransferase/O-acetyltransferase: metA.
D-Glucosamine <=> D-Glucosamine 6-phosphate. ATP + D-Glucosamine <=> ADP + D-Glucosamine 6-phosphate (R01961, EC 2.7.1.8). Catalysed by glucosamine kinase: BSUIS_B0511, BSUIS_B1345.
O-Acetyl-L-homoserine <=> L-Homocysteine. O-Acetyl-L-homoserine + Thiosulfate + Thioredoxin + H+ <=> L-Homocysteine + Sulfite + Thioredoxin disulfide + Acetate (R02026). Catalysed by O-acetylhomoserine (thiol)-lyase: BSUIS_A0830.
Imidazole-4-acetaldehyde <=> Imidazole-4-acetate. Imidazole-4-acetaldehyde + NAD+ + H2O <=> Imidazole-4-acetate + NADH + H+ (R04065, EC 1.2.1.3). Catalysed by aldehyde dehydrogenase (NAD+): BSUIS_B1009.
Mannitol <=> D-Mannitol 1-phosphate. D-Mannitol 1-phosphate + H2O <=> Mannitol + Orthophosphate (R02167, EC 3.1.3.22). Catalysed by mannitol-1-/sugar-/sorbitol-6-phosphatase: BSUIS_A0899.
Nicotinamide-beta-riboside <=> Nicotinamide D-ribonucleotide. Nicotinamide D-ribonucleotide + H2O <=> Nicotinamide-beta-riboside + Orthophosphate (R02323, EC 3.1.3.5). Catalysed by 5'/3'-nucleotidase: surE.
Nicotinamide D-ribonucleotide <=> NAD+. NAD+ + H2O <=> AMP + Nicotinamide D-ribonucleotide (R00103, EC 3.6.1.22). Catalysed by NAD+ diphosphatase: BSUIS_A0039.
Nicotinamide D-ribonucleotide <=> NAD+. ATP + Nicotinamide D-ribonucleotide <=> Diphosphate + NAD+ (R00137, EC 2.7.7.18). Catalysed by nicotinate-nucleotide adenylyltransferase: nadD.
Nicotinamide D-ribonucleotide <=> Nicotinate D-ribonucleotide. Nicotinamide D-ribonucleotide + H2O <=> Nicotinate D-ribonucleotide + Ammonia (R02322, EC 3.5.1.42). Catalysed by nicotinamide-nucleotide amidase: BSUIS_A1170.
Deoxyuridine <=> dUMP. dUMP + H2O <=> Deoxyuridine + Orthophosphate (R02102, EC 3.1.3.5, 3.1.3.89). Catalysed by 5'/3'-nucleotidase: surE; 5'-nucleotidase: BSUIS_A0694.
(R)-Lactaldehyde <=> Methylglyoxal. (R)-Lactaldehyde + NAD+ <=> Methylglyoxal + NADH + H+ (R02527, EC 1.1.1.79). Catalysed by glyoxylate/hydroxypyruvate reductase: BSUIS_A0005.
(R)-S-Lactoylglutathione <=> Methylglyoxal. (R)-S-Lactoylglutathione <=> Glutathione + Methylglyoxal (R02530, EC 4.4.1.5). Catalysed by lactoylglutathione lyase: BSUIS_A0059, BSUIS_A1317.
beta-D-Fructose 6-phosphate <=> alpha-D-Glucose 6-phosphate. alpha-D-Glucose 6-phosphate <=> beta-D-Fructose 6-phosphate (R02740, EC 5.3.1.9). Catalysed by glucose-6-phosphate isomerase: pgi.
2-Deoxy-D-ribose 5-phosphate <=> Deoxyribose. 2-Deoxy-D-ribose 5-phosphate + ADP <=> Deoxyribose + ATP (R02750, EC 2.7.1.15). Catalysed by ribokinase: rbsK.
3-Oxoacyl-[acyl-carrier protein] <=> (3R)-3-Hydroxyacyl-[acyl-carrier protein]. (3R)-3-Hydroxyacyl-[acyl-carrier protein] + NADP+ <=> 3-Oxoacyl-[acyl-carrier protein] + NADPH + H+ (R02767, EC 1.1.1.100). Catalysed by 3-oxoacyl-[acyl-carrier protein] reductase: nodG, BSUIS_B0032, BSUIS_B0399, BSUIS_B0769, BSUIS_B1008.
(3R)-3-Hydroxyacyl-[acyl-carrier protein] <=> trans-2,3-Dehydroacyl-[acyl-carrier protein]. (3R)-3-Hydroxyacyl-[acyl-carrier protein] <=> trans-2,3-Dehydroacyl-[acyl-carrier protein] + H2O (R10208, EC 4.2.1.59). Catalysed by 3-hydroxyacyl-[acyl-carrier protein] dehydratase / trans-2-decenoyl-[acyl-carrier protein] isomerase: fabA; 3-hydroxyacyl-[acyl-carrier-protein] dehydratase: fabZ.
UDP-N-acetylmuramoyl-L-alanine <=> UDP-N-acetylmuramoyl-L-alanyl-D-glutamate. ATP + UDP-N-acetylmuramoyl-L-alanine + D-Glutamate <=> ADP + Orthophosphate + UDP-N-acetylmuramoyl-L-alanyl-D-glutamate (R02783, EC 6.3.2.9). Catalysed by UDP-N-acetylmuramoylalanine--D-glutamate ligase: murD (BSUIS_A1485).
UDP-N-acetylmuramoyl-L-alanyl-gamma-D-glutamyl-L-lysine <=> UDPMurNAc(oyl-L-Ala-D-gamma-Glu-L-Lys-D-Ala-D-Ala). ATP + UDP-N-acetylmuramoyl-L-alanyl-gamma-D-glutamyl-L-lysine + D-Alanyl-D-alanine <=> ADP + Orthophosphate + UDPMurNAc(oyl-L-Ala-D-gamma-Glu-L-Lys-D-Ala-D-Ala) (R04573, EC 6.3.2.10). Catalysed by UDP-N-acetylmuramoyl-tripeptide--D-alanyl-D-alanine ligase: murF.
UDPMurNAc(oyl-L-Ala-D-gamma-Glu-L-Lys-D-Ala-D-Ala) <=> MurAc(oyl-L-Ala-D-gamma-Glu-L-Lys-D-Ala-D-Ala)-diphospho-undecaprenol. UDPMurNAc(oyl-L-Ala-D-gamma-Glu-L-Lys-D-Ala-D-Ala) + di-trans,poly-cis-Undecaprenyl phosphate <=> UMP + MurAc(oyl-L-Ala-D-gamma-Glu-L-Lys-D-Ala-D-Ala)-diphospho-undecaprenol (R05629, EC 2.7.8.13). Catalysed by phospho-N-acetylmuramoyl-pentapeptide-transferase: mraY.
MurAc(oyl-L-Ala-D-gamma-Glu-L-Lys-D-Ala-D-Ala)-diphospho-undecaprenol <=> Undecaprenyl-diphospho-N-acetylmuramoyl-(N-acetylglucosamine)-L-alanyl-gamma-D-glutamyl-L-lysyl-D-alanyl-D-alanine. MurAc(oyl-L-Ala-D-gamma-Glu-L-Lys-D-Ala-D-Ala)-diphospho-undecaprenol + UDP-N-acetyl-alpha-D-glucosamine <=> Undecaprenyl-diphospho-N-acetylmuramoyl-(N-acetylglucosamine)-L-alanyl-gamma-D-glutamyl-L-lysyl-D-alanyl-D-alanine + UDP (R05662, EC 2.4.1.227). Catalysed by UDP-N-acetylglucosamine--N-acetylmuramyl-(pentapeptide) pyrophosphoryl-undecaprenol N-acetylglucosamine transferase: murG.
XTP <=> Xanthosine 5'-phosphate. XTP + H2O <=> Xanthosine 5'-phosphate + Diphosphate (R02720, EC 3.6.1.66). Catalysed by XTP/dITP diphosphohydrolase: rdgB.
Pantetheine <=> Pantetheine 4'-phosphate. ATP + Pantetheine <=> ADP + Pantetheine 4'-phosphate (R02971, EC 2.7.1.33). Catalysed by type I pantothenate kinase: coaA.
UDP-N-acetylmuramoyl-L-alanine <=> UDP-N-acetylmuramate. ATP + UDP-N-acetylmuramate + L-Alanine <=> ADP + Orthophosphate + UDP-N-acetylmuramoyl-L-alanine (R03193, EC 6.3.2.8). Catalysed by UDP-N-acetylmuramate--alanine ligase: murC (BSUIS_A1482).
4-Trimethylammoniobutanal <=> 4-Trimethylammoniobutanoate. 4-Trimethylammoniobutanal + NAD+ + H2O <=> 4-Trimethylammoniobutanoate + NADH + H+ (R03283, EC 1.2.1.3). Catalysed by aldehyde dehydrogenase (NAD+): BSUIS_B1009.
2',3'-Cyclic AMP <=> 3'-AMP. 2',3'-Cyclic AMP + H2O <=> 3'-AMP (R03537, EC 3.1.4.16). Catalysed by 2',3'-cyclic-nucleotide 2'-phosphodiesterase: BSUIS_B1197.
3'-AMP <=> Adenosine. 3'-AMP + H2O <=> Adenosine + Orthophosphate (R01562, EC 3.1.3.6). Catalysed by 5'/3'-nucleotidase: surE.
2',3'-Cyclic UMP <=> 3'-UMP. 2',3'-Cyclic UMP + H2O <=> 3'-UMP (R03538, EC 3.1.4.16). Catalysed by 2',3'-cyclic-nucleotide 2'-phosphodiesterase: BSUIS_B1197.
3'-UMP <=> Uridine. 3'-UMP + H2O <=> Uridine + Orthophosphate (R01877, EC 3.1.3.6). Catalysed by 5'/3'-nucleotidase: surE.
Carbamate <=> Carbamoyl phosphate. ATP + Carbamate <=> ADP + Carbamoyl phosphate (R01395, EC 6.3.5.5). Catalysed by carbamoyl-phosphate synthase large subunit: carB; carbamoyl-phosphate synthase small subunit: carA.
L-Selenocysteine <=> L-Alanine + Hydrogen selenide. L-Selenocysteine + Reduced acceptor <=> Hydrogen selenide + L-Alanine + Acceptor (R03599, EC 4.4.1.16). Catalysed by cysteine desulfurase / selenocysteine lyase: sufS (BSUIS_A0974).
2-Dehydro-3-deoxy-L-fuconate <=> L-Fuconate. L-Fuconate <=> 2-Dehydro-3-deoxy-L-fuconate + H2O (R03688, EC 4.2.1.68). Catalysed by L-fuconate dehydratase: BSUIS_A0245.
Phylloquinone <=> Phylloquinol. Phylloquinone + NADH + H+ <=> Phylloquinol + NAD+ (R03816, EC 1.6.5.2). Catalysed by NAD(P)H dehydrogenase (quinone): wrbA.
Glutaminyl-tRNA <=> L-Glutamyl-tRNA(Gln). Glutaminyl-tRNA + L-Glutamate + Orthophosphate + ADP <=> L-Glutamyl-tRNA(Gln) + L-Glutamine + ATP + H2O (R03905, EC 6.3.5.7). Catalysed by aspartyl-tRNA(Asn)/glutamyl-tRNA(Gln) amidotransferase subunit A: iaaH (BSUIS_A0603), gatA (BSUIS_B0591); aspartyl-tRNA(Asn)/glutamyl-tRNA(Gln) amidotransferase subunit B: gatB (BSUIS_A0939); aspartyl-tRNA(Asn)/glutamyl-tRNA(Gln) amidotransferase subunit C: gatC (BSUIS_B0592).
2',3'-Cyclic CMP <=> 3'-CMP. 2',3'-Cyclic CMP + H2O <=> 3'-CMP (R03929, EC 3.1.4.16). Catalysed by 2',3'-cyclic-nucleotide 2'-phosphodiesterase: BSUIS_B1197.
3'-CMP <=> Cytidine. 3'-CMP + H2O <=> Cytidine + Orthophosphate (R02370, EC 3.1.3.6). Catalysed by 5'/3'-nucleotidase: surE.
3-Hydroxyisovaleryl-CoA <=> 3-Methylcrotonyl-CoA. 3-Hydroxyisovaleryl-CoA <=> 3-Methylcrotonyl-CoA + H2O (R04137, EC 4.2.1.17). Catalysed by enoyl-CoA hydratase: BSUIS_A2022, BSUIS_B0226, BSUIS_B1083; 3-hydroxyacyl-CoA dehydrogenase / enoyl-CoA hydratase / 3-hydroxybutyryl-CoA epimerase: BSUIS_B0785.
(2S,3S)-3-Hydroxy-2-methylbutanoyl-CoA <=> 2-Methylacetoacetyl-CoA. (2S,3S)-3-Hydroxy-2-methylbutanoyl-CoA + NAD+ <=> 2-Methylacetoacetyl-CoA + NADH + H+ (R04203, EC 1.1.1.35). Catalysed by 3-hydroxyacyl-CoA dehydrogenase / enoyl-CoA hydratase / 3-hydroxybutyryl-CoA epimerase: BSUIS_B0785.
(2S,3S)-3-Hydroxy-2-methylbutanoyl-CoA <=> 2-Methylbut-2-enoyl-CoA. (2S,3S)-3-Hydroxy-2-methylbutanoyl-CoA <=> 2-Methylbut-2-enoyl-CoA + H2O (R04204, EC 4.2.1.17). Catalysed by enoyl-CoA hydratase: BSUIS_A2022, BSUIS_B0226, BSUIS_B1083; 3-hydroxyacyl-CoA dehydrogenase / enoyl-CoA hydratase / 3-hydroxybutyryl-CoA epimerase: BSUIS_B0785.
2-Methylbut-2-enoyl-CoA <=> (S)-2-Methylbutanoyl-CoA. (S)-2-Methylbutanoyl-CoA + Acceptor <=> 2-Methylbut-2-enoyl-CoA + Reduced acceptor (R03172, EC 1.3.8.1). Catalysed by butyryl-CoA dehydrogenase: BSUIS_B0448.
trans-3-Hydroxy-L-proline <=> 1-Pyrroline-2-carboxylate. trans-3-Hydroxy-L-proline <=> 1-Pyrroline-2-carboxylate + H2O (R04374, EC 4.2.1.77). Catalysed by trans-L-3-hydroxyproline dehydratase: BSUIS_A0368.
Phenylpropanoate <=> cis-3-(Carboxy-ethyl)-3,5-cyclo-hexadiene-1,2-diol. Phenylpropanoate + Oxygen + NADH + H+ <=> cis-3-(Carboxy-ethyl)-3,5-cyclo-hexadiene-1,2-diol + NAD+ (R06782, EC 1.14.12.19). Catalysed by 3-phenylpropionate/trans-cinnamate dioxygenase ferredoxin reductase component: BSUIS_B0721.
5-Hydroxyindoleacetaldehyde <=> 5-Hydroxyindoleacetate. 5-Hydroxyindoleacetaldehyde + NAD+ + H2O <=> 5-Hydroxyindoleacetate + H+ + NADH (R04903, EC 1.2.1.3). Catalysed by aldehyde dehydrogenase (NAD+): BSUIS_B1009.
L-Selenocystathionine <=> Selenohomocysteine. L-Selenocystathionine + H2O <=> Selenohomocysteine + Ammonia + Pyruvate (R04941, EC 4.4.1.13). Catalysed by cysteine-S-conjugate beta-lyase: metC.
Selenohomocysteine <=> L-Selenomethionine. Selenohomocysteine + 5-Methyltetrahydropteroyltri-L-glutamate <=> L-Selenomethionine + Tetrahydropteroyltri-L-glutamate (R09365, EC 2.1.1.13). Catalysed by 5-methyltetrahydrofolate--homocysteine methyltransferase: metH.
L-Selenomethionine <=> Methaneselenol. L-Selenomethionine + H2O <=> Methaneselenol + Ammonia + 2-Oxobutanoate (R04770, EC 4.4.1.11). Catalysed by methionine-gamma-lyase: mdeA.
L-Selenomethionine <=> Selenomethionyl-tRNA(Met). ATP + L-Selenomethionine + tRNA(Met) <=> AMP + Diphosphate + Selenomethionyl-tRNA(Met) (R04773, EC 6.1.1.10). Catalysed by methionyl-tRNA synthetase: metG (BSUIS_A1039).
2',3'-Cyclic GMP <=> Guanosine 3'-phosphate. 2',3'-Cyclic GMP + H2O <=> Guanosine 3'-phosphate (R05135, EC 3.1.4.16). Catalysed by 2',3'-cyclic-nucleotide 2'-phosphodiesterase: BSUIS_B1197.
Guanosine 3'-phosphate <=> Guanosine. Guanosine 3'-phosphate + H2O <=> Guanosine + Orthophosphate (R02148, EC 3.1.3.6). Catalysed by 5'/3'-nucleotidase: surE.
trans-3-Chloroacrylic acid <=> trans-3-Chloroallyl aldehyde. trans-3-Chloroallyl aldehyde + H2O <=> trans-3-Chloroacrylic acid + 2 H+ (R05237, EC 1.2.1.3). Catalysed by aldehyde dehydrogenase (NAD+): BSUIS_B1009.
trans-3-Chloroallyl aldehyde <=> trans-3-Chloro-2-propene-1-ol. trans-3-Chloro-2-propene-1-ol + NAD+ <=> trans-3-Chloroallyl aldehyde + NADH + H+ (R05233, EC 1.1.1.1). Catalysed by alcohol dehydrogenase: BSUIS_A0890, BSUIS_B0404, BSUIS_B0726; alcohol dehydrogenase, propanol-preferring: adhT, BSUIS_A1105.
cis-3-Chloroacrylic acid <=> cis-3-Chloroallyl aldehyde. cis-3-Chloroallyl aldehyde + H2O <=> cis-3-Chloroacrylic acid + 2 H+ (R05238, EC 1.2.1.3). Catalysed by aldehyde dehydrogenase (NAD+): BSUIS_B1009.
cis-3-Chloroallyl aldehyde <=> cis-3-Chloro-2-propene-1-ol. cis-3-Chloro-2-propene-1-ol + NAD+ <=> cis-3-Chloroallyl aldehyde + NADH + H+ (R05234, EC 1.1.1.1). Catalysed by alcohol dehydrogenase: BSUIS_A0890, BSUIS_B0404, BSUIS_B0726; alcohol dehydrogenase, propanol-preferring: adhT, BSUIS_A1105.
Chloroacetic acid <=> Chloroacetaldehyde. Chloroacetaldehyde + NAD+ + H2O <=> Chloroacetic acid + NADH + H+ (R05286, EC 1.2.1.3). Catalysed by aldehyde dehydrogenase (NAD+): BSUIS_B1009.
Chloroacetic acid <=> Glycolate. Chloroacetic acid + H2O <=> Glycolate + Hydrochloric acid (R05287, EC 3.8.1.2). Catalysed by 2-haloacid dehalogenase: BSUIS_A0520, dehII (BSUIS_A0593).
Adipyl-CoA <=> 5-Carboxy-2-pentenoyl-CoA. Adipyl-CoA + FAD <=> 5-Carboxy-2-pentenoyl-CoA + FADH2 (R06943, EC 1.3.99.-). Catalysed by acyl-CoA dehydrogenase: BSUIS_B0224.
4-Chlorocatechol <=> 5-Chloro-2-hydroxymuconic semialdehyde. 4-Chlorocatechol + Oxygen <=> 5-Chloro-2-hydroxymuconic semialdehyde (R05406, EC 1.13.11.2). Catalysed by catechol 2,3-dioxygenase: BSUIS_A0886.
Cobalt-precorrin 3 <=> Cobalt-precorrin 4. Cobalt-precorrin 3 + S-Adenosyl-L-methionine <=> Cobalt-precorrin 4 + S-Adenosyl-L-homocysteine (R05809, EC 2.1.1.131). Catalysed by precorrin-3B C17-methyltransferase / cobalt-factor III methyltransferase: cobE; cobalt-precorrin 5A hydrolase / cobalt-factor III methyltransferase / precorrin-3B C17-methyltransferase: cobJ.
1D-chiro-Inositol <=> 1-Keto-D-chiro-inositol. 1D-chiro-Inositol + NAD+ <=> 1-Keto-D-chiro-inositol + NADH + H+ (R09951, EC 1.1.1.369). Catalysed by myo-inositol 2-dehydrogenase / D-chiro-inositol 1-dehydrogenase: BSUIS_B0698.
2-Dehydro-3-deoxy-L-fuconate <=> 2,4-Diketo-3-deoxy-L-fuconate. 2-Dehydro-3-deoxy-L-fuconate + NAD+ <=> 2,4-Diketo-3-deoxy-L-fuconate + NADH + H+ (R10690, EC 1.1.1.434). Catalysed by 2-dehydro-3-deoxy-L-fuconate 4-dehydrogenase: polS (BSUIS_A0243).
(S)-2-Aminobutanoate <=> gamma-L-Glutamyl-L-2-aminobutyrate. ATP + L-Glutamate + (S)-2-Aminobutanoate <=> ADP + Orthophosphate + gamma-L-Glutamyl-L-2-aminobutyrate (R10993, EC 6.3.2.2). Catalysed by glutamate---cysteine ligase: BSUIS_B0755.
gamma-L-Glutamyl-L-2-aminobutyrate <=> Ophthalmate. ATP + gamma-L-Glutamyl-L-2-aminobutyrate + Glycine <=> ADP + Orthophosphate + Ophthalmate (R10994, EC 6.3.2.3). Catalysed by glutathione synthase: gshB.
H. pylori KDO2-lipid IVA <=> Stearoyl-KDO2-lipid IVA. Octadecanoyl-[acyl-carrier protein] + H. pylori KDO2-lipid IVA <=> Stearoyl-KDO2-lipid IVA + Acyl-carrier protein (R12193, EC 2.3.1.-). Catalysed by Kdo2-lipid IVA lauroyltransferase/acyltransferase: BSUIS_A0889.
Acyl-[acyl-carrier protein] <=> Acyl phosphate. Acyl-[acyl-carrier protein] + Orthophosphate <=> Acyl phosphate + Acyl-carrier protein (R12240, EC 2.3.1.274). Catalysed by phosphate acyltransferase: plsX (BSUIS_A0810).
Acyl-[acyl-carrier protein] + Malonyl-[acyl-carrier protein] <=> 3-Oxoacyl-[acyl-carrier protein] + CO2 + Acyl-carrier protein (R02768, EC 2.3.1.179, 2.3.1.41). Catalysed by 3-oxoacyl-[acyl-carrier-protein] synthase I: BSUIS_A2009; 3-oxoacyl-[acyl-carrier-protein] synthase II: BSUIS_A0487, tcmK, BSUIS_A0892.

## Other genes on the map
ccoN (BSUIS_A0394): cytochrome c oxidase, cbb3-type, subunit I [K00404; EC 7.1.1.9]
ccoO (BSUIS_A0393): cytochrome c oxidase, cbb3-type, subunit II [K00405]
ccoP (BSUIS_A0391): cytochrome c oxidase, cbb3-type, subunit III [K00406]
BSUIS_A0392: Cbb3-type cytochrome oxidase component [K00407]
petA (BSUIS_A1602): ubiquinol-cytochrome c reductase, iron-sulfur subunit [K00411; EC 7.1.1.8]
petB (BSUIS_A1601): Cytochrome b [K00412]
petC (BSUIS_A1600): Cytochrome c1 precursor [K00413]
BSUIS_B0509: cyd operon protein YbgT [K00424; EC 7.1.1.7]
atpB (BSUIS_A0410): ATP synthase F0, A subunit [K02108]
BSUIS_A0412: ATP synthase subunit B [K02109]
atpF (BSUIS_A0413): ATP synthase F0, B subunit [K02109]
atpE (BSUIS_A0411): ATP synthase C chain [K02110]
atpA (BSUIS_B1277): ATP synthase F1, alpha subunit [K02111; EC 7.1.2.2, 7.2.2.1]
atpD (BSUIS_B1275): ATP synthase F1, beta subunit [K02112; EC 7.1.2.2, 7.2.2.1]
atpH (BSUIS_B1278): ATP synthase F1, delta subunit [K02113]
atpC (BSUIS_B1274): ATP synthase F1, epsilon subunit [K02114]
atpG (BSUIS_B1276): ATP synthase F1, gamma subunit [K02115]
ctaG (BSUIS_A0498): Cytochrome c oxidase assembly protein ctaG [K02258]
ctaD (BSUIS_A0495): cytochrome c oxidase, subunit I [K02274; EC 7.1.1.9]
coxB (BSUIS_A0494): cytochrome c oxidase, subunit II [K02275; EC 7.1.1.9]
BSUIS_A0499: Cytochrome c oxidase subunit 3 [K02276; EC 7.1.1.9]
cyoC (BSUIS_A0047): cytochrome o ubiquinol oxidase, subunit III [K02299]
cyoD (BSUIS_A0048): cytochrome o ubiquinol oxidase subunit IV [K02300]
BSUIS_A1389: RbsD or FucU transport [K02431; EC 5.1.3.29]
penA (BSUIS_A1489): Penicillin-binding protein 2 [K03587; EC 3.4.16.4]
mtgA (BSUIS_B1252): monofunctional biosynthetic peptidoglycan transglycosylase [K03814; EC 2.4.99.28]
BSUIS_B0479: Hypothetical protein, conserved [K03885; EC 1.6.5.9]
BSUIS_A0122: penicillin-binding protein, 1A family [K05366; EC 2.4.99.28, 3.4.16.4]
BSUIS_A0612: penicillin-binding protein, 1A family [K05366; EC 2.4.99.28, 3.4.16.4]
BSUIS_A0956: penicillin-binding protein, 1A family [K05366; EC 2.4.99.28, 3.4.16.4]
BSUIS_A1035: Serine-type D-Ala-D-Ala carboxypeptidase [K07258; EC 3.4.16.4]
BSUIS_A0042: Cytochrome c [K08738]
BSUIS_B0177: Hypothetical protein, conserved [K08738]
BSUIS_B0297: Hypothetical protein, conserved [K24843]

## Modules complete in this genome
Serine biosynthesis, glycerate-3P => serine (M00020)
Cysteine biosynthesis, serine => cysteine (M00021)
Shikimate pathway, phosphoenolpyruvate + erythrose-4P => chorismate (M00022)
Tryptophan biosynthesis, chorismate => tryptophan (M00023)
GABA (gamma-Aminobutyrate) shunt (M00027)
Tetrahydrofolate biosynthesis, GTP => THF (M00126)
Histidine biosynthesis, PRPP => histidine (M00026)
Ornithine biosynthesis, glutamate => ornithine (M00028)
Pyrimidine degradation, uracil => beta-alanine, thymine => 3-aminoisobutanoate (M00046)
De novo purine biosynthesis, PRPP + glutamine => IMP (M00048)
Adenine ribonucleotide biosynthesis, IMP => ADP,ATP (M00049)
Guanine ribonucleotide biosynthesis, IMP => GDP,GTP (M00050)
Pyrimidine ribonucleotide biosynthesis, UMP => UDP/UTP,CDP/CTP (M00052)
Cytochrome c oxidase, cbb3-type (M00156)
Polyamine biosynthesis, arginine => ornithine => putrescine (M00134)
Deoxyribonucleotide biosynthesis, ADP/GDP/CDP/UDP => dATP/dGTP/dCTP/dUTP (M00053)
beta-Oxidation, acyl-CoA synthesis (M00086)
Cytochrome bd ubiquinol oxidase (M00153)
Histidine degradation, histidine => N-formiminoglutamate => glutamate (M00045)
NADH:quinone oxidoreductase, prokaryotes (M00144)
Succinate dehydrogenase, prokaryotes (M00149)
Citrate cycle, first carbon oxidation, oxaloacetate => 2-oxoglutarate (M00010)
Citrate cycle, second carbon oxidation, 2-oxoglutarate => oxaloacetate (M00011)
Glyoxylate cycle (M00012)
Glycolysis, core module involving three-carbon compounds (M00002)
Pentose phosphate pathway (Pentose phosphate cycle) (M00004)
PRPP biosynthesis, ribose-5P => PRPP (M00005)
Pentose phosphate pathway, oxidative phase, glucose-6P => ribulose-5P (M00006)
Glutathione biosynthesis, glutamate => glutathione (M00118)
Pentose phosphate pathway, non-oxidative phase, fructose-6P => ribose-5P (M00007)
Citrate cycle (TCA cycle, Krebs cycle) (M00009)
Proline biosynthesis, glutamate => proline (M00015)
Lysine biosynthesis, succinyl-DAP pathway, aspartate => lysine (M00016)
Threonine biosynthesis, aspartate => homoserine => threonine (M00018)
Coenzyme A biosynthesis, pantothenate => CoA (M00120)
Biotin biosynthesis, pimeloyl-ACP/CoA => biotin (M00123)
Propanoyl-CoA metabolism, propanoyl-CoA => succinyl-CoA (M00741)
Assimilatory sulfate reduction, sulfate => H2S (M00176)
Denitrification, nitrate => nitrogen (M00529)
Cytochrome bc1 complex respiratory unit (M00151)
Cytochrome c oxidase, prokaryotes (M00155)
UDP-Glc biosynthesis, Glc => UDP-Glc (M00549)
Betaine biosynthesis, choline => betaine (M00555)
Glycine cleavage system (M00621)
Cytochrome o ubiquinol oxidase (M00417)
F-type ATPase, prokaryotes and chloroplasts (M00157)
Leucine biosynthesis, 2-oxoisovalerate => 2-oxoisocaproate (M00432)
Fatty acid biosynthesis, initiation (M00082)
Fatty acid biosynthesis, elongation (M00083)
Pyruvate oxidation, pyruvate => acetyl-CoA (M00307)
Phosphatidylcholine (PC) biosynthesis, PE => PC (M00091)
Phosphatidylethanolamine (PE) biosynthesis, PA => PS => PE (M00093)
CAM (Crassulacean acid metabolism), light (M00169)
Arginine biosynthesis, ornithine => arginine (M00844)
Lipoic acid biosynthesis, plants and bacteria, octanoyl-ACP => dihydrolipoyl-E2/H (M00881)
Molybdenum cofactor biosynthesis, GTP => molybdenum cofactor (M00880)
Pyrimidine deoxyribonucleotide biosynthesis, UDP => dTTP (M00938)
Proline degradation, proline => glutamate (M00970)
UDP-GlcNAc biosynthesis, prokaryotes, Fru-6P => UDP-GlcNAc (M00909)
UDP-MurNAc biosynthesis, Fru-6P => UDP-MurNAc (M00995)
GDP-L-Fuc biosynthesis, GDP-Man => GDP-L-Fuc (M01016)
PreQ1 biosynthesis, GTP => 7-Aminomethyl-7-deazaguanine (M00988)
GDP-D-Rha4NFormyl biosynthesis, GDP-Man => GDP-D-Rha4N => GDP-D-Rha4NFormyl (M01034)
GDP-D-Rha4N biosynthesis, Fru-6P => GDP-D-Rha4N (M01006)
GDP-Man biosynthesis, Fru-6P => GDP-Man (M01000)

## Related pathways
Glycolysis / Gluconeogenesis; Citrate cycle (TCA cycle); Pentose phosphate pathway; Pentose and glucuronate interconversions; Fructose and mannose metabolism; Galactose metabolism; Ascorbate and aldarate metabolism; Fatty acid biosynthesis; Fatty acid degradation; Secondary bile acid biosynthesis; Ubiquinone and other terpenoid-quinone biosynthesis; Oxidative phosphorylation; Arginine biosynthesis; Purine metabolism; Pyrimidine metabolism; Alanine, aspartate and glutamate metabolism; Glycine, serine and threonine metabolism; Monobactam biosynthesis; Cysteine and methionine metabolism; Valine, leucine and isoleucine degradation; Valine, leucine and isoleucine biosynthesis; Lysine biosynthesis; Lysine degradation; Arginine and proline metabolism; Carbapenem biosynthesis; Histidine metabolism; Tyrosine metabolism; Phenylalanine metabolism; Chlorocyclohexane and chlorobenzene degradation; Benzoate degradation; Tryptophan metabolism; Phenylalanine, tyrosine and tryptophan biosynthesis; Novobiocin biosynthesis; beta-Alanine metabolism; Taurine and hypotaurine metabolism; Phosphonate and phosphinate metabolism; Selenocompound metabolism; Cyanoamino acid metabolism; D-Amino acid metabolism; Glutathione metabolism; Starch and sucrose metabolism; Amino sugar and nucleotide sugar metabolism; Streptomycin biosynthesis; Polyketide sugar unit biosynthesis; Lipopolysaccharide biosynthesis; O-Antigen nucleotide sugar biosynthesis; O-Antigen repeat unit biosynthesis; Exopolysaccharide biosynthesis; Peptidoglycan biosynthesis; Teichoic acid biosynthesis; Glycerolipid metabolism; Inositol phosphate metabolism; Glycerophospholipid metabolism; Pyruvate metabolism; Xylene degradation; Chloroalkane and chloroalkene degradation; Naphthalene degradation; Aminobenzoate degradation; Glyoxylate and dicarboxylate metabolism; Propanoate metabolism; Styrene degradation; Butanoate metabolism; C5-Branched dibasic acid metabolism; One carbon pool by folate; Methane metabolism; Carbon fixation by Calvin cycle; Other carbon fixation pathways; Thiamine metabolism; Riboflavin metabolism; Vitamin B6 metabolism; Nicotinate and nicotinamide metabolism; Pantothenate and CoA biosynthesis; Biotin metabolism; Lipoic acid metabolism; Folate biosynthesis; Porphyrin metabolism; Terpenoid backbone biosynthesis; Carotenoid biosynthesis; Pinene, camphor and geraniol degradation; Nitrogen metabolism; Sulfur metabolism; Caprolactam degradation; Biosynthesis of various plant secondary metabolites; Biosynthesis of unsaturated fatty acids; Biosynthesis of siderophore group nonribosomal peptides
